One subsystem of SRR9275506.asm1 (Gibbons-Lab/2021_microbiome_course_data), a genome-scale metabolic model of an organism or community that the file does not name: 12 reactions and 17 genes.
The model file names no subsystems; reactions are grouped by the subsystem or pathway that their identifiers have in BiGG, VMH, KEGG or MetaCyc, so a group may be only a fragment of its pathway.

1. L-arginine transport via ABC system, EC 3.6.3.21
   L-Arginine [extracellular space] + ATP [cytosol] + H2O [cytosol] -> ADP [cytosol] + L-Arginine [cytosol] + H+ [cytosol] + Phosphate [cytosol]
   Genes: k141_33_41 or k141_56_304 or k141_57_49 or k141_57_50 or (k141_57_49 and k141_57_50) or (k141_57_49 and k141_57_50 and k141_57_52)

2. L-asparagine transport via ABC system
   L-Asparagine [extracellular space] + ATP [cytosol] + H2O [cytosol] -> ADP [cytosol] + L-Asparagine [cytosol] + H+ [cytosol] + Phosphate [cytosol]
   Genes: k141_33_41 or k141_56_304 or k141_57_49 or k141_57_50

3. Glycine transport via ABC system
   ATP [cytosol] + Glycine [extracellular space] + H2O [cytosol] -> ADP [cytosol] + Glycine [cytosol] + H+ [cytosol] + Phosphate [cytosol]
   Genes: k141_33_41 or k141_56_304 or k141_57_49 or k141_57_50

4. L-lysine transport via ABC system, EC 3.6.3.21
   ATP [cytosol] + H2O [cytosol] + L-Lysine [extracellular space] -> ADP [cytosol] + H+ [cytosol] + L-Lysine [cytosol] + Phosphate [cytosol]
   Genes: k141_33_41 or k141_56_304 or k141_56_334 or k141_57_49 or k141_57_50

5. NAabc
   ATP [cytosol] + H2O [cytosol] + Sodium [extracellular space] -> ADP [cytosol] + H+ [cytosol] + Sodium [cytosol] + Phosphate [cytosol]
   Genes: k141_35_156 or k141_35_168 or k141_58_63

6. NO3abc
   ATP [cytosol] + H2O [cytosol] + Nitrate [extracellular space] -> ADP [cytosol] + H+ [cytosol] + Nitrate [cytosol] + Phosphate [cytosol]
   Genes: k141_35_23

7. PHEabc
   ATP [cytosol] + H2O [cytosol] + L-Phenylalanine [extracellular space] -> ADP [cytosol] + H+ [cytosol] + L-Phenylalanine [cytosol] + Phosphate [cytosol]
   Genes: k141_33_41 or k141_56_304 or k141_57_49 or k141_57_50

8. Raffinose transport via ABC system (import)
   ATP [cytosol] + H2O [cytosol] + Raffinose [extracellular space] -> ADP [cytosol] + H+ [cytosol] + Phosphate [cytosol] + Raffinose [cytosol]
   Genes: k141_50_49 and k141_50_50

9. L-serine transport via ABC system
   ATP [cytosol] + H2O [cytosol] + L-Serine [extracellular space] -> ADP [cytosol] + H+ [cytosol] + Phosphate [cytosol] + L-Serine [cytosol]
   Genes: k141_33_41 or k141_56_304 or k141_57_49 or k141_57_50

10. L-threonine transport via ABC system
   ATP [cytosol] + H2O [cytosol] + L-Threonine [extracellular space] -> ADP [cytosol] + H+ [cytosol] + Phosphate [cytosol] + L-Threonine [cytosol]
   Genes: k141_33_41 or k141_56_304 or k141_57_49 or k141_57_50 or (k141_56_273 and k141_56_274 and k141_56_275 and k141_56_276 and k141_56_277)

11. TRPabc
   ATP [cytosol] + H2O [cytosol] + L-Tryptophan [extracellular space] -> ADP [cytosol] + H+ [cytosol] + Phosphate [cytosol] + L-Tryptophan [cytosol]
   Genes: k141_33_41 or k141_56_304 or k141_57_49 or k141_57_50

12. TYRabc
   ATP [cytosol] + H2O [cytosol] + L-Tyrosine [extracellular space] -> ADP [cytosol] + H+ [cytosol] + Phosphate [cytosol] + L-Tyrosine [cytosol]
   Genes: k141_33_41 or k141_56_304 or k141_57_49 or k141_57_50

Subsystem: ATP-driven transport